Methionine and cysteine metabolism in Prevotella pallens ATCC 700821
Subsystem of Prevotella_pallens_ATCC_700821 (opencobra/cobratoolbox), a genome-scale metabolic model of Prevotella pallens ATCC 700821. It holds 10 reactions and 5 genes.

- S-Adenosyl-L-homocysteine + H2O <-> Adenine + S-Ribosyl-L-homocysteine in the cytosol. S-adenosylhomocysteine nucleosidase reversible (EC 3.2.2.9), encoded by g.28900.CDS.1560 and g.28900.CDS.1560.
- H2O + S-Ribosyl-L-homocysteine -> L-homocysteine + D-ribose in the cytosol. ribosylhomocysteinase, no gene assigned.
- L-homocysteine + L-serine -> L-cystathionine + H2O in the cytosol. Cystathionine Beta-Synthase (EC 4.2.1.22), no gene assigned.
- L-cystathionine + H2O -> 2-Oxobutanoate + L-cysteine + Ammonium in the cytosol. Cystathionine G-Lyase (EC 4.4.1.1), no gene assigned.
- O-Acetyl-L-serine + Reduced thioredoxin + thiosulfate(2-) <-> acetate + L-cysteine + H+ + Sulfite + Oxidized thioredoxin in the cytosol. cysteine synthase (Thiosulfate), no gene assigned.
- S-Ribosyl-L-homocysteine -> 4,5-dihydroxy-2,3-pentanedione + L-homocysteine in the cytosol. S-ribosylhomocysteine cleavage enzyme (EC 4.4.1.21), encoded by g.28900.CDS.1572.
- ATP + H2O + L-methionine -> S-Adenosyl-L-methionine + phosphate + Diphosphate in the cytosol. Methionine Adenosyltransferase (EC 2.5.1.6), encoded by g.28900.CDS.299.
- Acetyl-CoA + L-serine -> O-Acetyl-L-serine + CoA in the cytosol. Serine acetyltransferase (EC 2.3.1.30), encoded by 997353.4.peg.1004.
- O-Acetyl-L-serine + Hydrogen sulfide -> acetate + L-cysteine + H+ in the cytosol. cysteine synthase (EC 2.5.1.47, 2.5.1.65), no gene assigned.
- L-serine -> Ammonium + pyruvate in the cytosol. L-Serine Ammonia-Lyase Ec:4.3.1.17, encoded by g.28900.CDS.2448.